AGORA2 Clostridium difficile R20291: Transport, extracellular (part 2 of 2)
Organism: Clostridium difficile R20291
179 reactions and 195 genes.

84. Mercury (Hg+2) ABC transporter
   ATP [cytosol] + H2O [cytosol] + Hg2+ [cytosol] => ADP [cytosol] + H+ [cytosol] + Hg2+ [extracellular space] + phosphate [cytosol]
   Genes: 645463.20.peg.1655 or 645463.20.peg.563

85. L-histidine reversible transport via proton symport
   H+ [extracellular space] + L-histidine [extracellular space] <=> H+ [cytosol] + L-histidine [cytosol]

86. hydroxyphenylacetate transport in via proton symporter
   4-hydroxyphenylacetate [extracellular space] + H+ [extracellular space] <=> 4-hydroxyphenylacetate [cytosol] + H+ [cytosol]

87. Hypoxanthine Transport
   Hypoxanthine [extracellular space] <=> Hypoxanthine [cytosol]
   Genes: 645463.20.peg.2180 or 645463.20.peg.2787

88. L-isoleucine reversible transport via proton symport
   H+ [extracellular space] + L-isoleucine [extracellular space] <=> H+ [cytosol] + L-isoleucine [cytosol]
   Genes: 645463.20.peg.1184 or 645463.20.peg.826 or 645463.20.peg.1185 or 645463.20.peg.2785

89. Indole-3-propionate transport via proton symport reversible
   H+ [extracellular space] + Indole-3-propionate [extracellular space] <=> H+ [cytosol] + Indole-3-propionate [cytosol]

90. isethionate transport via ABC system
   ATP [cytosol] + H2O [cytosol] + Isethionic acid [extracellular space] => ADP [cytosol] + H+ [cytosol] + Isethionic acid [cytosol] + phosphate [cytosol]
   Genes: (645463.20.peg.1420 or 645463.20.peg.2435 or 645463.20.peg.3027) and (645463.20.peg.1418 or 645463.20.peg.3029) and (645463.20.peg.3028 or 645463.20.peg.1419 or 645463.20.peg.925)

91. Isobutyrate transport via proton symport
   H+ [extracellular space] + Isobutyrate, 2-Methylpropanoate [extracellular space] <=> H+ [cytosol] + Isobutyrate, 2-Methylpropanoate [cytosol]

92. Isocaproate transport via proton symport
   H+ [extracellular space] + Isocaproate [extracellular space] <=> H+ [cytosol] + Isocaproate [cytosol]

93. Isovalerate transport via proton symport
   H+ [extracellular space] + Isovalerate, 3-Methylbutanoate [extracellular space] <=> H+ [cytosol] + Isovalerate, 3-Methylbutanoate [cytosol]

94. Lactose transport via proton symport
   H+ [extracellular space] + Lactose [extracellular space] <=> H+ [cytosol] + Lactose [cytosol]
   Genes: 645463.20.peg.2282

95. L-cysteate transport via ABC system
   L-cysteate(1-) [extracellular space] + ATP [cytosol] + H2O [cytosol] => L-cysteate(1-) [cytosol] + ADP [cytosol] + H+ [cytosol] + phosphate [cytosol]
   Genes: (645463.20.peg.1420 or 645463.20.peg.2435 or 645463.20.peg.3027) and (645463.20.peg.1418 or 645463.20.peg.3029) and (645463.20.peg.3028 or 645463.20.peg.1419 or 645463.20.peg.925)

96. L-leucine reversible transport via proton symport
   H+ [extracellular space] + L-leucine [extracellular space] <=> H+ [cytosol] + L-leucine [cytosol]
   Genes: 645463.20.peg.1184 or 645463.20.peg.826 or 645463.20.peg.1185 or 645463.20.peg.2785

97. L-lysine reversible transport via proton symport
   H+ [extracellular space] + L-lysine [extracellular space] <=> H+ [cytosol] + L-lysine [cytosol]

98. L-Lactate Reversible Transport via Proton Symport
   H+ [extracellular space] + L-lactate [extracellular space] <=> H+ [cytosol] + L-lactate [cytosol]

99. maltose transport via ABC system, EC 3.6.3.19
   ATP [cytosol] + H2O [cytosol] + Maltose [extracellular space] => ADP [cytosol] + H+ [cytosol] + Maltose [cytosol] + phosphate [cytosol]
   Genes: 645463.20.peg.2537

100. maltose transport via PEP:Pyr PTS
   Maltose [extracellular space] + Phosphoenolpyruvate [cytosol] => Maltose 6-phosphate [cytosol] + Pyruvate [cytosol]
   Genes: 645463.20.peg.2838 and (645463.20.peg.3099 or 645463.20.peg.2594 or 645463.20.peg.3069 or 645463.20.peg.1261) and (645463.20.peg.3099 or 645463.20.peg.2594 or 645463.20.peg.3069 or 645463.20.peg.1261)

101. D-mannose transport via PEP:Pyr PTS
   D-Mannose [extracellular space] + Phosphoenolpyruvate [cytosol] => D-Mannose 6-phosphate [cytosol] + Pyruvate [cytosol]
   Genes: (645463.20.peg.473 or 645463.20.peg.313 or 645463.20.peg.1010 or 645463.20.peg.3378) or ((645463.20.peg.1008 or 645463.20.peg.311 or 645463.20.peg.471 or 645463.20.peg.309 or 645463.20.peg.3381) and 645463.20.peg.2838 and (645463.20.peg.3379 or 645463.20.peg.312 or 645463.20.peg.1009 or 645463.20.peg.472) and (645463.20.peg.3380 or 645463.20.peg.1006 or 645463.20.peg.470 or 645463.20.peg.308))

102. L-methionyl-L-alanine transport via ABC system
   ATP [cytosol] + H2O [cytosol] + L-methionyl-L-alanine [extracellular space] => ADP [cytosol] + H+ [cytosol] + L-methionyl-L-alanine [cytosol] + phosphate [cytosol]
   Genes: (645463.20.peg.852 or 645463.20.peg.2753) or (645463.20.peg.851 or 645463.20.peg.2754) or (645463.20.peg.2752 or 645463.20.peg.853) or (645463.20.peg.2756 or 645463.20.peg.850)

103. D-methionine transport via ABC system
   ATP [cytosol] + H2O [cytosol] + D-Methionine [extracellular space] => ADP [cytosol] + H+ [cytosol] + D-Methionine [cytosol] + phosphate [cytosol]
   Genes: (645463.20.peg.1671 or 645463.20.peg.1429) and 645463.20.peg.1428

104. L-methionine S-oxide transport via ABC system
   ATP [cytosol] + H2O [cytosol] + L-Methionine Sulfoxide [extracellular space] => ADP [cytosol] + H+ [cytosol] + L-Methionine Sulfoxide [cytosol] + phosphate [cytosol]
   Genes: (645463.20.peg.1671 or 645463.20.peg.1429) and 645463.20.peg.1428

105. L-methionine R-oxide transport via ABC system
   ATP [cytosol] + H2O [cytosol] + L-methionine-R-sulfoxide [extracellular space] => ADP [cytosol] + H+ [cytosol] + L-methionine-R-sulfoxide [cytosol] + phosphate [cytosol]
   Genes: (645463.20.peg.1671 or 645463.20.peg.1429) and 645463.20.peg.1428

106. L-methionine transport via ABC system
   ATP [cytosol] + H2O [cytosol] + L-methionine [extracellular space] => ADP [cytosol] + H+ [cytosol] + L-methionine [cytosol] + phosphate [cytosol]
   Genes: (645463.20.peg.1671 or 645463.20.peg.1429) and 645463.20.peg.1428

107. L-methionine reversible transport via proton symport
   H+ [extracellular space] + L-methionine [extracellular space] <=> H+ [cytosol] + L-methionine [cytosol]

108. Menaquinone secretion (menaquinone 7)
   Menaquinone 7 [extracellular space] => Menaquinone 7 [cytosol]

109. mannitol transport via PEP:Pyr PTS
   D-Mannitol [extracellular space] + Phosphoenolpyruvate [cytosol] => D-Mannitol 1-phosphate [cytosol] + Pyruvate [cytosol]
   Genes: (645463.20.peg.2398 or 645463.20.peg.3759) and 645463.20.peg.2838 and 645463.20.peg.2400 and (645463.20.peg.2399 or 645463.20.peg.2400)

110. manganese transport in via proton symport
   H+ [extracellular space] + Mn2+ [extracellular space] => H+ [cytosol] + Mn2+ [cytosol]

111. molybdate transport via ABC system, EC 3.6.3.29
   ATP [cytosol] + H2O [cytosol] + Molybdate [extracellular space] => ADP [cytosol] + H+ [cytosol] + Molybdate [cytosol] + phosphate [cytosol]
   Genes: 645463.20.peg.864

112. MOPS transport via ABC system
   ATP [cytosol] + H2O [cytosol] + 3-(n-Morpholino)Propanesulfonic Acid [extracellular space] => ADP [cytosol] + H+ [cytosol] + 3-(n-Morpholino)Propanesulfonic Acid [cytosol] + phosphate [cytosol]
   Genes: (645463.20.peg.1420 or 645463.20.peg.2435 or 645463.20.peg.3027) and (645463.20.peg.1418 or 645463.20.peg.3029) and (645463.20.peg.3028 or 645463.20.peg.1419 or 645463.20.peg.925)

113. methanesulfonate transport via ABC system (periplasm)
   ATP [cytosol] + H2O [cytosol] + methanesulfonate [extracellular space] => ADP [cytosol] + H+ [cytosol] + methanesulfonate [cytosol] + phosphate [cytosol]
   Genes: (645463.20.peg.1420 or 645463.20.peg.2435 or 645463.20.peg.3027) and (645463.20.peg.1418 or 645463.20.peg.3029) and (645463.20.peg.3028 or 645463.20.peg.1419 or 645463.20.peg.925)

114. Nicotinic acid transport by proton symport reversible
   H+ [cytosol] + Nicotinate [cytosol] <=> H+ [extracellular space] + Nicotinate [extracellular space]

115. Sodium Proton Antiporter (H:Na Is 1:1)
   H+ [extracellular space] + Sodium [cytosol] <=> H+ [cytosol] + Sodium [extracellular space]
   Genes: (645463.20.peg.425 and (645463.20.peg.1673 or 645463.20.peg.2751)) or (645463.20.peg.1673 or 645463.20.peg.2751)

116. Transport of Ammonium ion, EC 3.2.1.18
   Ammonium [extracellular space] <=> Ammonium [cytosol]

117. O2 Transport (Diffusion)
   O2 [extracellular space] <=> O2 [cytosol]

118. Fatty Acid Transport via Diffusion
   octadecanoate (n-C18:0) [extracellular space] <=> octadecanoate (n-C18:0) [cytosol]

119. Oxalate secretion by diffusion
   oxalate(2-) [cytosol] => oxalate(2-) [extracellular space]

120. phenylacetate transport in via proton symporter
   H+ [extracellular space] + phenylacetate [extracellular space] <=> H+ [cytosol] + phenylacetate [cytosol]

121. Lead (Pb+2) ABC transporter
   ATP [cytosol] + H2O [cytosol] + Lead [cytosol] => ADP [cytosol] + H+ [cytosol] + Lead [extracellular space] + phosphate [cytosol]
   Genes: 645463.20.peg.1655 or 645463.20.peg.563

122. p-cresol transport via proton symport
   H+ [extracellular space] + p-Cresol [extracellular space] <=> H+ [cytosol] + p-Cresol [cytosol]

123. L-phenylalanine reversible transport via proton symport
   H+ [extracellular space] + L-phenylalanine [extracellular space] <=> H+ [cytosol] + L-phenylalanine [cytosol]

124. Phenylpyruvate transport in via proton symport reversible
   H+ [extracellular space] + keto-phenylpyruvate [extracellular space] <=> H+ [cytosol] + keto-phenylpyruvate [cytosol]

125. phosphate transport via ABC system, EC 3.6.3.27
   ATP [cytosol] + H2O [cytosol] + phosphate [extracellular space] => ADP [cytosol] + H+ [cytosol] + 2 phosphate [cytosol]
   Genes: 645463.20.peg.3360 and 645463.20.peg.3362 and 645463.20.peg.3361 and 645463.20.peg.3370

126. PIt7ir
   3 Sodium [extracellular space] + phosphate [extracellular space] => 3 Sodium [cytosol] + phosphate [cytosol]
   Genes: 645463.20.peg.1754 or 645463.20.peg.3388

127. Pantothenate transport via ECF transporter
   ATP [cytosol] + H2O [cytosol] + (R)-Pantothenate [extracellular space] => ADP [cytosol] + H+ [cytosol] + phosphate [cytosol] + (R)-Pantothenate [cytosol]

128. Propionate transport via proton symport reversible
   H+ [cytosol] + Propionate [cytosol] <=> H+ [extracellular space] + Propionate [extracellular space]

129. 3-phenylpropionate transport via proton symport, reversible
   H+ [extracellular space] + Phenylpropanoate [extracellular space] <=> H+ [cytosol] + Phenylpropanoate [cytosol]

130. L-proline transport via ABC system
   ATP [cytosol] + H2O [cytosol] + L-proline [extracellular space] => ADP [cytosol] + H+ [cytosol] + phosphate [cytosol] + L-proline [cytosol]
   Genes: 645463.20.peg.3309 or 645463.20.peg.901

131. L-Proline Reversible Transport via Proton Symport
   H+ [extracellular space] + L-proline [extracellular space] <=> H+ [cytosol] + L-proline [cytosol]

132. Pyridoxamine transport via ECF transporter
   ATP [cytosol] + H2O [cytosol] + Pyridoxamine [extracellular space] => ADP [cytosol] + H+ [cytosol] + phosphate [cytosol] + Pyridoxamine [cytosol]

133. Pyridoxine transport via ECF transporter
   ATP [cytosol] + H2O [cytosol] + Pyridoxine [extracellular space] => ADP [cytosol] + H+ [cytosol] + phosphate [cytosol] + Pyridoxine [cytosol]
   Genes: 645463.3.2577_18.peg or 645463.3.388_18.peg

134. Transport of Pyridoxal
   Pyridoxal [extracellular space] <=> Pyridoxal [cytosol]

135. riboflavin transport in via proton symport reversible
   H+ [extracellular space] + Riboflavin [extracellular space] <=> H+ [cytosol] + Riboflavin [cytosol]
   Genes: 645463.20.peg.164

136. salicin transport via PEP:Pyr PTS
   Phosphoenolpyruvate [cytosol] + Salicin [extracellular space] => Pyruvate [cytosol] + Salicin 6-phosphate [cytosol]
   Genes: (645463.20.peg.813 or 645463.20.peg.3142 or 645463.20.peg.388 or 645463.20.peg.3181 or 645463.20.peg.3163) and 645463.20.peg.2838 and (645463.20.peg.813 or 645463.20.peg.3142 or 645463.20.peg.388 or 645463.20.peg.3181 or 645463.20.peg.3163) and (645463.20.peg.813 or 645463.20.peg.3142 or 645463.20.peg.388 or 645463.20.peg.3181 or 645463.20.peg.3163)

137. D sorbitol transport via PEPPyr PTS
   Phosphoenolpyruvate [cytosol] + D-glucitol [extracellular space] => Pyruvate [cytosol] + D-Sorbitol 6-phosphate [cytosol]
   Genes: 645463.20.peg.2838 and (645463.20.peg.2492 or 645463.20.peg.761) and (645463.20.peg.759 or 645463.20.peg.760 or 645463.20.peg.2495) and (645463.20.peg.758 or 645463.20.peg.2496)

138. D sorbitol transport in via proton symport
   H+ [extracellular space] + D-glucitol [extracellular space] <=> H+ [cytosol] + D-glucitol [cytosol]

139. L-serine reversible transport via proton symport
   H+ [extracellular space] + L-serine [extracellular space] <=> H+ [cytosol] + L-serine [cytosol]

140. stachyose transport via ABC system (import)
   ATP [cytosol] + H2O [cytosol] + Stachyose [extracellular space] => ADP [cytosol] + H+ [cytosol] + phosphate [cytosol] + Stachyose [cytosol]

141. succinate transport via proton symport
   H+ [extracellular space] + Succinate [extracellular space] <=> H+ [cytosol] + Succinate [cytosol]

142. sucrose transport via PEP:Pyr PTS, EC 2.7.1.69
   Phosphoenolpyruvate [cytosol] + Sucrose [extracellular space] => Pyruvate [cytosol] + Sucrose 6-phosphate [cytosol]
   Genes: 645463.20.peg.2838 and 645463.20.peg.447 and 645463.20.peg.447

143. sulfoacetate transport via ABC system
   ATP [cytosol] + H2O [cytosol] + sulfoacetate [extracellular space] => ADP [cytosol] + H+ [cytosol] + phosphate [cytosol] + sulfoacetate [cytosol]
   Genes: (645463.20.peg.1420 or 645463.20.peg.2435 or 645463.20.peg.3027) and (645463.20.peg.1418 or 645463.20.peg.3029) and (645463.20.peg.3028 or 645463.20.peg.1419 or 645463.20.peg.925)

144. taurine transport via ABC system, EC 3.6.3.36
   ATP [cytosol] + H2O [cytosol] + Taurine [extracellular space] => ADP [cytosol] + H+ [cytosol] + phosphate [cytosol] + Taurine [cytosol]
   Genes: (645463.20.peg.1420 or 645463.20.peg.2435 or 645463.20.peg.3027) and (645463.20.peg.1418 or 645463.20.peg.3029) and (645463.20.peg.3028 or 645463.20.peg.1419 or 645463.20.peg.925)

145. thiamine transport via ABC system
   ATP [cytosol] + H2O [cytosol] + Thiamin [extracellular space] => ADP [cytosol] + H+ [cytosol] + phosphate [cytosol] + Thiamin [cytosol]
   Genes: 645463.3.1952_24.peg or 645463.3.1979_25.peg or 645463.3.2030_25.peg or 645463.3.2031_43.peg or 645463.3.2032_44.peg

146. Thiamine Transport in via Proton Antiport
   H+ [cytosol] + Thiamin [extracellular space] <=> H+ [extracellular space] + Thiamin [cytosol]
   Genes: 645463.20.peg.1742

147. L-threonine reversible transport via proton symport
   H+ [extracellular space] + L-threonine [extracellular space] <=> H+ [cytosol] + L-threonine [cytosol]

148. Trimethylamine transport via proton symport, reversible
   H+ [extracellular space] + trimethylamine [extracellular space] <=> H+ [cytosol] + trimethylamine [cytosol]

149. trehalose transport via PEP:Pyr PTS, EC 2.7.1.69
   Phosphoenolpyruvate [cytosol] + Trehalose [extracellular space] => Pyruvate [cytosol] + alpha,alpha-Trehalose 6-phosphate [cytosol]
   Genes: 645463.20.peg.3183 and 645463.20.peg.2838 and 645463.20.peg.3183

150. L-tryptophan reversible transport via proton symport
   H+ [extracellular space] + L-tryptophan [extracellular space] <=> H+ [cytosol] + L-tryptophan [cytosol]

151. L-tyrosine reversible transport via proton symport
   H+ [extracellular space] + L-tyrosine [extracellular space] <=> H+ [cytosol] + L-tyrosine [cytosol]

152. uracil transport in via proton symport
   H+ [extracellular space] + uracil [extracellular space] => H+ [cytosol] + uracil [cytosol]
   Genes: 645463.20.peg.2675 or 645463.20.peg.1742

153. L-valine reversible transport via proton symport
   H+ [extracellular space] + L-valine [extracellular space] <=> H+ [cytosol] + L-valine [cytosol]
   Genes: 645463.20.peg.1184 or 645463.20.peg.826 or 645463.20.peg.1185 or 645463.20.peg.2785

154. xanthine transport in via proton symport
   H+ [extracellular space] + Xanthine [extracellular space] => H+ [cytosol] + Xanthine [cytosol]
   Genes: 645463.3.2122.peg or 645463.3.2137.peg or 645463.3.2138.peg

155. D-Xylose Reversible Transport
   aldehydo-D-xylose [extracellular space] <=> aldehydo-D-xylose [cytosol]
   Genes: 645463.20.peg.37

156. Major Facilitator (Mfs) Tcdb:2.A.18.6.3
   L-glutamate [extracellular space] + Sodium [extracellular space] => L-glutamate [cytosol] + Sodium [cytosol]
   Genes: 645463.20.peg.1772 or 645463.20.peg.2251 or 645463.20.peg.2776

157. Major Facilitator(MFS) TCDB:2.A.1.14.6
   Chloride [extracellular space] <=> Chloride [cytosol]
   Genes: 645463.20.peg.637

158. 7-Aminoclonazepam transport, reversible, hypothetical reaction
   7-Aminoclonazepam [extracellular space] <=> 7-Aminoclonazepam [cytosol]

159. 7-Amino Nitrozepam transport, reversible, hypothetical reaction
   7-Amino Nitrozepam [extracellular space] <=> 7-Amino Nitrozepam [cytosol]

160. Chloramphenicol transport, reversible, hypothetical reaction
   Chloramphenicol [extracellular space] <=> Chloramphenicol [cytosol]

161. Clonazepam transport, reversible, hypothetical reaction
   Clonazepam [extracellular space] <=> Clonazepam [cytosol]

162. Nitrosochloramphenicol transport, reversible, hypothetical reaction
   Nitrosochloramphenicol [extracellular space] <=> Nitrosochloramphenicol [cytosol]

163. Nitrazepam transport, reversible, hypothetical reaction
   Nitrazepam, Benzalin, Neozepam [extracellular space] <=> Nitrazepam, Benzalin, Neozepam [cytosol]

164. Copper transport via ABC system, EC 3.6.3.4
   ATP [cytosol] + Cu2+ [extracellular space] + H2O [cytosol] => ADP [cytosol] + Cu2+ [cytosol] + H+ [cytosol] + phosphate [cytosol]
   Genes: 645463.20.peg.1655 or 645463.20.peg.563 or 645463.20.peg.2188

165. Copper export via ATPase, EC 3.6.3, 3.6.3.4
   ATP [cytosol] + Cu2+ [cytosol] + H2O [cytosol] => ADP [cytosol] + Cu2+ [extracellular space] + H+ [cytosol] + phosphate [cytosol]
   Genes: 645463.20.peg.1655 or 645463.20.peg.563 or 645463.20.peg.2188

166. H+/K+ Gastric/Non-Gastric P-ATPase And ABC ATPase, EC 3.6.3.10, 3.6.3.12
   ATP [cytosol] + H2O [cytosol] + potassium [extracellular space] => ADP [cytosol] + H+ [extracellular space] + potassium [cytosol] + phosphate [cytosol]
   Genes: 645463.20.peg.1607 or 645463.20.peg.1609 or 645463.20.peg.1608

167. potassium transport via uniport reversible (facilitated diffusion)
   potassium [extracellular space] <=> potassium [cytosol]

168. potassium proton antiporter irreversible
   H+ [extracellular space] + potassium [cytosol] => H+ [cytosol] + potassium [extracellular space]
   Genes: 645463.20.peg.686 or 645463.20.peg.687

169. Zinc transport out via antiport
   H+ [extracellular space] + potassium [extracellular space] + Zinc [cytosol] <=> H+ [cytosol] + potassium [cytosol] + Zinc [extracellular space]

170. magnesium transport via ABC system, EC 3.6.3.2
   ATP [cytosol] + H2O [cytosol] + magnesium [extracellular space] => ADP [cytosol] + H+ [cytosol] + magnesium [cytosol] + phosphate [cytosol]

171. magnesium transport in/out via permease (no H+)
   magnesium [cytosol] <=> magnesium [extracellular space]
   Genes: 645463.20.peg.2198 or 645463.20.peg.1864

172. Putrescine-ABC transport, EC 3.6.3.31
   ATP [cytosol] + H2O [cytosol] + Putrescine [extracellular space] => ADP [cytosol] + H+ [cytosol] + phosphate [cytosol] + Putrescine [cytosol]
   Genes: (645463.20.peg.953 or 645463.20.peg.3193) and 645463.20.peg.955 and 645463.20.peg.954 and 645463.20.peg.956

173. putrescine excretion (cytosol to extracellular)
   Putrescine [cytosol] => Putrescine [extracellular space]

174. D-ribose transport out via ABC system
   ATP [cytosol] + H2O [cytosol] + D-ribose [cytosol] => ADP [cytosol] + H+ [cytosol] + phosphate [cytosol] + D-ribose [extracellular space]
   Genes: (645463.20.peg.1605 or 645463.20.peg.325) and (645463.20.peg.1603 or 645463.20.peg.326) and (645463.20.peg.327 or 645463.20.peg.1604)

175. D-ribose transport via ABC system, EC 3.6.3.17
   ATP [cytosol] + H2O [cytosol] + D-ribose [extracellular space] => ADP [cytosol] + H+ [cytosol] + phosphate [cytosol] + D-ribose [cytosol]
   Genes: (645463.20.peg.1605 or 645463.20.peg.325) and (645463.20.peg.1603 or 645463.20.peg.326) and (645463.20.peg.327 or 645463.20.peg.1604)

176. sulfate transport in via proton symport
   H+ [extracellular space] + sulfate [extracellular space] <=> H+ [cytosol] + sulfate [cytosol]

177. Active Transport
   ATP [cytosol] + H2O [cytosol] + sulfate [cytosol] => ADP [cytosol] + H+ [cytosol] + phosphate [cytosol] + sulfate [extracellular space]
   Genes: 645463.20.peg.2378

178. spermidine transport via ABC system, EC 3.6.3.31
   ATP [cytosol] + H2O [cytosol] + Spermidine [extracellular space] => ADP [cytosol] + H+ [cytosol] + phosphate [cytosol] + Spermidine [cytosol]
   Genes: (645463.20.peg.953 or 645463.20.peg.3193) and 645463.20.peg.955 and 645463.20.peg.954 and 645463.20.peg.956

179. spermidine excretion (cytosol to extracellular)
   Spermidine [cytosol] => Spermidine [extracellular space]